blankName (saracardoso/Metabolic_Models): Metabolism of other amino acids
Organism: Homo sapiens
12 reactions and 9 genes.

- ATP + H+ + selenate => adenylylselenate + PPi in the cytosol. MAR07128 (EC 2.7.7.4), encoded by PAPSS1 or PAPSS2. Closed in the default model.
- adenylylselenate + ATP => 3-phosphoadenylylselenate + ADP + H+ in the cytosol. MAR07129 (EC 2.7.1.25), encoded by PAPSS1 or PAPSS2. Closed in the default model.
- 3-phosphoadenylylselenate + NADPH => H+ + NADP+ + PAP + selenite in the cytosol. MAR07130, no gene assigned. Closed in the default model.
- 4 H+ + 3 NADPH + selenite => 3 H2O + 3 NADP+ + selenide in the cytosol. MAR07131 (EC 1.8.1.9), encoded by TXNRD2 or TXNRD3 or TXNRD1. Closed in the default model.
- alanine + H+ + pyridoxal-phosphate + selenide => pyridoxine-phosphate + selenocysteine in the cytosol. MAR07133 (EC 4.4.1.16), encoded by SCLY. Closed in the default model.
- H2O + selenomethionine <=> 2-oxobutyrate + H+ + methaneselenol + NH3 in the cytosol. MAR07137 (EC 4.4.1.1), encoded by CTH.
- H+ + SAH + se-methyl-L-selenocysteine => SAM + selenocysteine in the cytosol. MAR07140 (EC 2.1.1.9), no gene assigned. Closed in the default model.
- H2O + se-methyl-L-selenocysteine => H+ + methaneselenol + NH3 + pyruvate in the cytosol. MAR07141 (EC 4.4.1.16), encoded by SCLY. Closed in the default model.
- D-alanine + H2O + O2 => H+ + H2O2 + NH3 + pyruvate in the peroxisome. MAR07647 (EC 1.4.3.3), encoded by DAO. Closed in the default model.
- D-arginine + H2O + O2 => 5-guanidino-2-oxopentanoate + H+ + H2O2 + NH3 in the peroxisome. MAR08689 (EC 1.4.3.3), encoded by DAO.
- D-ornithine + H2O + O2 => 5-amino-2-oxopentanoic acid + H+ + H2O2 + NH3 in the peroxisome. MAR08690 (EC 1.4.3.3), encoded by DAO.
- H+ + hypotaurine + NADH + O2 => H2O + NAD+ + taurine in the cytosol. MAR13083, encoded by FMO1. PMID 32156684.